Central Metabolism in Eubacterium rectale ATCC 33656
Subsystem of EMBL GEMs Eubacterium rectale ATCC 33656, a genome-scale metabolic model of Eubacterium rectale ATCC 33656. It holds 3 reactions and 3 genes.
The model file names no subsystems; reactions are grouped by the subsystem or pathway that their identifiers have in BiGG, VMH, KEGG or MetaCyc, so a group may be only a fragment of its pathway.

- H+ + NADPH + Succinic semialdehyde <=> Gamma-hydroxybutyrate + NADP+ in the cytosol. Gamma-hydroxybutyrate dehydrogenase (NADPH) (EC 1.1.1.-, 1.1.1.), encoded by MIO91_RS11925 [WP_012743415_1].
- Acetoacetate + Succinyl-CoA => Acetoacetyl-CoA + Succinate in the cytosol. 3-oxoacid CoA-transferase (Succinyl-CoA: acetoacetate) (EC 2.8.3.5), encoded by MIO91_RS14060 [WP_012743830_1].
- ATP + Phosphate + Pyruvate => AMP + H+ + Phosphoenolpyruvate + Diphosphate in the cytosol. Pyruvate,phosphate dikinase. (EC 2.7.9.1), encoded by ppdK [WP_015569339_1].